# Glycerophospholipid metabolism - Streptococcus suis S735 (serotype 2)
KEGG pathway sup00564
Organism: Streptococcus suis S735 (serotype 2) (Prokaryotes > Bacteria > Bacilli > Streptococcus)
Projected from a reference pathway through KEGG orthologs, so not all of it need apply to this organism.
Class: Metabolism > Lipid metabolism

[Reactions]
Phosphatidate => CDP-diacylglycerol. CTP + Phosphatidate <=> Diphosphate + CDP-diacylglycerol (R01799, EC 2.7.7.41). Catalysed by phosphatidate cytidylyltransferase: YYK_08445.
1,2-Diacyl-sn-glycerol => Phosphatidate. ATP + 1,2-Diacyl-sn-glycerol <=> ADP + Phosphatidate (R02240, EC 2.7.1.107). Catalysed by diacylglycerol kinase (ATP): YYK_04855.
sn-Glycero-3-phosphocholine => sn-Glycerol 3-phosphate + Choline. sn-Glycero-3-phosphocholine + H2O <=> Choline + sn-Glycerol 3-phosphate (R01030, EC 3.1.4.46). Catalysed by glycerophosphoryl diester phosphodiesterase: YYK_00830.
sn-Glycerol 3-phosphate <=> Glycerone phosphate. sn-Glycerol 3-phosphate + NAD+ <=> Glycerone phosphate + NADH + H+ (R00842, EC 1.1.1.94). Catalysed by glycerol-3-phosphate dehydrogenase (NAD(P)+): gpsA (YYK_08810).
1-Acyl-sn-glycerol 3-phosphate => Phosphatidate. Phosphatidate + CoA <=> 1-Acyl-sn-glycerol 3-phosphate + Acyl-CoA (R02241, EC 2.3.1.51). Catalysed by 1-acyl-sn-glycerol-3-phosphate acyltransferase: YYK_02895.
sn-Glycerol 3-phosphate <=> Glycerone phosphate. sn-Glycerol 3-phosphate + NADP+ <=> Glycerone phosphate + NADPH + H+ (R00844, EC 1.1.1.94). Catalysed by glycerol-3-phosphate dehydrogenase (NAD(P)+): gpsA.
sn-Glycerol 3-phosphate <=> Glycerone phosphate. sn-Glycerol 3-phosphate + Oxygen <=> Glycerone phosphate + Hydrogen peroxide (R00846, EC 1.1.3.21). Catalysed by alpha-glycerophosphate oxidase: YYK_03220.
sn-Glycerol 3-phosphate => 1-Acyl-sn-glycerol 3-phosphate. Acyl phosphate + sn-Glycerol 3-phosphate <=> 1-Acyl-sn-glycerol 3-phosphate + Orthophosphate (R12241, EC 2.3.1.275). Catalysed by acyl phosphate:glycerol-3-phosphate acyltransferase: YYK_03385.
sn-Glycero-3-phosphoethanolamine => Ethanolamine + sn-Glycerol 3-phosphate. sn-Glycero-3-phosphoethanolamine + H2O <=> Ethanolamine + sn-Glycerol 3-phosphate (R01470, EC 3.1.4.46). Catalysed by glycerophosphoryl diester phosphodiesterase: YYK_00830.
CDP-diacylglycerol => Phosphatidylglycerophosphate. CDP-diacylglycerol + sn-Glycerol 3-phosphate <=> CMP + Phosphatidylglycerophosphate (R01801, EC 2.7.8.5). Catalysed by CDP-diacylglycerol---glycerol-3-phosphate 3-phosphatidyltransferase: YYK_09420.
Phosphatidylglycerol => Cardiolipin. 2 Phosphatidylglycerol <=> Cardiolipin + Glycerol (R07390, EC 2.7.8.-). Catalysed by cardiolipin synthase A/B: YYK_05450.
